reconC (resendislab/Modeling_Heterogeneity_Cancer_Metabolism_MICOM): Reactions with no subsystem
Organism: Homo sapiens
152 reactions and 33 genes.

1. EX_2hb_b
   2-hydroxybutyric acid →  (boundary)

2. EX_3aib_D_b
   (R)-3-aminoisobutyric acid →  (boundary)

3. EX_3aib_b
   (S)-3-aminoisobutyric acid →  (boundary)

4. EX_3mob_b
   3-methyl-2-oxobutanoate →  (boundary)

5. EX_3mop_b
   3-methyl-2-oxovalerate →  (boundary)

6. EX_4mop_b
   4-methyl-2-oxopentanoate →  (boundary)

7. EX_Lcystin_b
   L-cystine →  (boundary)

8. EX_Rtotal_b
   fatty acid anion →  (boundary)

9. EX_abt_b
   L-arabinitol →  (boundary)

10. EX_ac_b
   acetate →  (boundary)

11. EX_acac_b
   acetoacetate →  (boundary)

12. EX_acetone_b
   Acetone →  (boundary)

13. EX_ahcys_b
   S-adenosyl-L-homocysteine →  (boundary)

14. EX_aicar_b
   5-amino-1-(5-phospho-D-ribosyl)imidazole-4-carboxamide(2-) →  (boundary)

15. EX_akg_b
   2-oxoglutarate(2-) →  (boundary)

16. EX_ala_L_b
   L-alanine ⇌  (boundary)

17. EX_anth_b
   anthranilate →  (boundary)

18. EX_arachd_b
   arachidonate →  (boundary)

19. EX_arg_L_b
   L-argininium(1+) ⇌  (boundary)

20. EX_asn_L_b
   L-asparagine ⇌  (boundary)

21. EX_asp_L_b
   L-aspartate(1-) →  (boundary)

22. EX_ca2_b
   calcium(2+) ⇌  (boundary)

23. EX_cbasp_b
   N-carbamoyl-L-aspartate(2-) →  (boundary)

24. EX_chol_b
   choline ⇌  (boundary)

25. EX_chsterol_b
   cholesterol →  (boundary)

26. EX_citr_L_b
   L-citrulline →  (boundary)

27. EX_cl_b
   chloride ⇌  (boundary)

28. EX_co2_b
   CO2 →  (boundary)

29. EX_cys_L_b
   L-cysteine ⇌  (boundary)

30. EX_datp_b
   dATP(4-) →  (boundary)

31. EX_dctp_b
   dCTP →  (boundary)

32. EX_dgtp_b
   dGTP →  (boundary)

33. EX_dttp_b
   dTTP(4-) →  (boundary)

34. EX_fol_b
   folic acid ⇌  (boundary)

35. EX_fum_b
   fumarate(2-) →  (boundary)

36. EX_gal_b
   D-galactose ⇌  (boundary)

37. EX_gln_L_b
   L-glutamine ⇌  (boundary)

38. EX_glu_L_b
   L-glutamate(1-) →  (boundary)

39. EX_gly_b
   glycine ⇌  (boundary)

40. EX_glyb_b
   glycine betaine →  (boundary)

41. EX_h2o_b
   H2O →  (boundary)

42. EX_h_b
   H+ →  (boundary)

43. EX_hco3_b
   hydrogencarbonate →  (boundary)

44. EX_his_L_b
   L-histidine ⇌  (boundary)

45. EX_ile_L_b
   L-isoleucine ⇌  (boundary)

46. EX_inost_b
   myo-inositol ⇌  (boundary)

47. EX_lac_D_b
   (R)-lactate →  (boundary)

48. EX_lac_L_b
   (S)-lactate →  (boundary)

49. EX_leu_L_b
   L-leucine ⇌  (boundary)

50. EX_lys_L_b
   L-lysinium(1+) ⇌  (boundary)

51. EX_mal_L_b
   (S)-malate(2-) →  (boundary)

52. EX_met_L_b
   L-methionine ⇌  (boundary)

53. EX_na1_b
   sodium(1+) ⇌  (boundary)

54. EX_ncam_b
   nicotinamide ⇌  (boundary)

55. EX_nh4_b
   ammonium →  (boundary)

56. EX_o2_b
   dioxygen ⇌  (boundary)

57. EX_orn_b
   ornithine →  (boundary)

58. EX_orot_b
   orotate →  (boundary)

59. EX_oxa_b
   oxalate(2-) →  (boundary)

60. EX_pchol_hs_b
   phosphatidylcholine →  (boundary)

61. EX_pe_hs_b
   phosphatidylethanolamine →  (boundary)

62. EX_pglyc_hs_b
   phosphatidylglycerol(1-) →  (boundary)

63. EX_phe_L_b
   L-phenylalanine ⇌  (boundary)

64. EX_pi_b
   phosphate ⇌  (boundary)

65. EX_pnto_R_b
   pantothenic acid ⇌  (boundary)

66. EX_ppa_b
   propionate →  (boundary)

67. EX_pro_L_b
   L-proline →  (boundary)

68. EX_ps_hs_b
   phosphatidyl-L-serine(1-) →  (boundary)

69. EX_ptrc_b
   1,4-butanediammonium →  (boundary)

70. EX_pydx_b
   pyridoxal →  (boundary)

71. EX_pydxn_b
   pyridoxine ⇌  (boundary)

72. EX_pyr_b
   pyruvate ⇌  (boundary)

73. EX_ribflv_b
   riboflavin ⇌  (boundary)

74. EX_ser_L_b
   L-serine ⇌  (boundary)

75. EX_slfcys_b
   S-sulfo-L-cysteine →  (boundary)

76. EX_so4_b
   sulfate ⇌  (boundary)

77. EX_spc_hs_b
   sphingosylphosphocholine acid →  (boundary)

78. EX_strdnc_b
   all-cis-octadeca-6,9,12,15-tetraenoic acid →  (boundary)

79. EX_succ_b
   succinate(2-) →  (boundary)

80. EX_thm_b
   thiamine(1+) →  (boundary)

81. EX_thmmp_b
   thiamine(1+) monophosphate(2-) ⇌  (boundary)

82. EX_thr_L_b
   L-threonine ⇌  (boundary)

83. EX_thym_b
   thymine →  (boundary)

84. EX_trp_L_b
   L-tryptophan ⇌  (boundary)

85. EX_txa2_b
   thromboxane A2(1-) →  (boundary)

86. EX_tyr_L_b
   L-tyrosine ⇌  (boundary)

87. EX_urea_b
   Urea →  (boundary)

88. EX_val_L_b
   L-valine ⇌  (boundary)

89. EX_vitd3_b
   calciol →  (boundary)

90. EX_xmp_b
   5'-xanthylate(2-) →  (boundary)

91. EX_xylt_b
   xylitol →  (boundary)

92. R group phosphotase 3
   ATP(4-) + coenzyme A(4-) + fatty acid anion + 4 H+ → AMP(2-) + diphosphate(3-) + fatty acyl-CoA  (cytoplasm)

93. ATP:Sedoheptulose 7-phosphate 1-phosphotransferase EC:2.7.1.11
   ATP(4-) + sedoheptulose 7-phosphate(2-) ⇌ ADP(3-) + H+ + sedoheptulose 1,7-bisphosphate(4-)  (cytoplasm)
   Genes: PFKL [HGNC:8876] or PFKM [HGNC:8877] or PFKP [HGNC:8878]
   Evidence: PMID 4084320, 4272358

94. Sedoheptulose 1,7-bisphosphate D-glyceraldehyde-3-phosphate-lyase Carbon fixation EC:4.1.2.13
   sedoheptulose 1,7-bisphosphate(4-) ⇌ glycerone phosphate(2-) + D-erythrose 4-phosphate(2-)  (cytoplasm)
   Genes: ALDOA [HGNC:414] or ALDOB [HGNC:417] or ALDOC [HGNC:418]
   Evidence: PMID 10214945, 2198022, 4052378, 4084320, 6952783

95. UTP:Sedoheptulose 7-phosphate 1-phosphotransferase EC:2.7.1.11
   UTP(4-) + sedoheptulose 7-phosphate(2-) ⇌ H+ + UDP(3-) + sedoheptulose 1,7-bisphosphate(4-)  (cytoplasm)
   Evidence: PMID 11945275

96. phosphoribosylaminoimidazole carboxylase / phosphoribosylaminoimidazolesuccinocarboxamide synthase
   CO2 + 5-amino-1-(5-phosphonato-D-ribosyl)imidazol-3-ium + ATP(4-) + L-aspartate(1-) ⇌ 2 H+ + ADP(3-) + phosphate + SAICAR(4-)  (cytoplasm)
   Genes: PAICS [HGNC:8587]

97. 2-Oxoadipate:lipoamde 2-oxidoreductase(decarboxylating and acceptor-succinylating) Lysine degradation EC:1.2.4.2
   H+ + 2-oxoadipate(2-) + lipoamide → CO2 + S(8)-glutaryldihydrolipoamide  (mitochondrion)
   Genes: OGDH [HGNC:8124]
   Evidence: PMID 10676873

98. Glutaryl-CoA:dihydrolipoamide S-succinyltransferase Lysine degradation EC:2.3.1.61
   coenzyme A(4-) + S(8)-glutaryldihydrolipoamide → glutaryl-CoA(5-) + dihydrolipoamide  (mitochondrion)
   Genes: DLST [HGNC:2911]
   Evidence: PMID 9620315

99. succinyl-CoA:enzyme N6-(dihydrolipoyl)lysine S-succinyltransferase Citrate cycle (TCA cycle) EC:2.3.1.61
   succinyl-CoA(5-) + dihydrolipoamide ⇌ coenzyme A(4-) + S(8)-succinyldihydrolipoamide  (mitochondrion)
   Genes: DLST [HGNC:2911]
   Evidence: PMID 8076640, 9620315

100. Beta oxidation of med/long chain fatty acid
   H2O + NAD(1-) + coenzyme A(4-) + FAD + butyryl-CoA(4-) → H+ + NADH(2-) + FADH2(2-) + 2 acetyl-CoA(4-)  (mitochondrion)
   Genes: (HADHA [HGNC:4801] and HADHB [HGNC:4803] and ACADL [HGNC:88]) or (HADHA [HGNC:4801] and HADHB [HGNC:4803] and ACADM [HGNC:89]) or (HADHA [HGNC:4801] and HADHB [HGNC:4803] and ACADS [HGNC:90])

101. steroyl-CoA,hydrogen-donor:oxygen oxidoreductase Polyunsaturated fatty acid biosynthesis EC:1.14.19.1
   dioxygen + palmitoyl-CoA(4-) + 2 Ferrocytochrome b5 ⇌ 2 H2O + 2 ferricytochrome b5 + palmitoleoyl-CoA(4-)  (cytoplasm)
   Genes: SCD [HGNC:10571] or SCD5 [HGNC:21088]
   Evidence: PMID 15907797, 17530838, 18286258

102. steroyl-CoA,hydrogen-donor:oxygen oxidoreductase Polyunsaturated fatty acid biosynthesis EC:1.14.19.1
   dioxygen + stearoyl-CoA(4-) + 2 Ferrocytochrome b5 ⇌ 2 H2O + oleoyl-CoA(4-) + 2 ferricytochrome b5  (cytoplasm)
   Genes: SCD [HGNC:10571] or SCD5 [HGNC:21088]
   Evidence: PMID 15907797, 17530838, 18286258

103. Propanoyl-CoA:(acceptor) 2,3-oxidoreductase beta-Alanine metabolism EC:1.3.3.6 EC:1.3.99.3
   propionyl-CoA(4-) + coenzyme Q10 → ubiquinol-10 + acryloyl-CoA(4-)  (mitochondrion)
   Evidence: PMID 10502673, 3597357, 4062874

104. Fumarate transport
   fumarate(2-) [extracellular space] ⇌ fumarate(2-) [cytoplasm]

105. Xanthosine 5-phosphate transport
   5'-xanthylate(2-) [extracellular space] ⇌ 5'-xanthylate(2-) [cytoplasm]

106. DNA component of biomass
   0.941643 dATP(4-) [nucleus] + 0.674429 dCTP [nucleus] + 0.707 dGTP [nucleus] + 0.935071 dTTP(4-) [nucleus] → DNA component of biomass [cytoplasm]
   Evidence: PMID 23455439

107. Generic human biomass reaction
   0.706 protein component of biomass + 0.014 DNA component of biomass + 0.058 RNA component of biomass + 0.071 carbohydrate component of biomass + 0.097 lipid component of biomass + 0.054 other component of biomass → Biomass: total  (cytoplasm)
   Evidence: PMID 23455439

108. RNA component of biomass
   0.925862 ATP(4-) + 0.673034 CTP(4-) + 0.622707 GTP(4-) + 0.921483 UTP(4-) → RNA component of biomass  (cytoplasm)
   Evidence: PMID 23455439

109. carbohydrate component of biomass
   3.87592 D-glucopyranose 6-phosphate(2-) → carbohydrate component of biomass  (cytoplasm)
   Evidence: PMID 23455439

110. lipid component of biomass
   0.21032 cholesterol + 0.120186 cardiolipin + 0.240361 1-phosphatidyl-1D-myo-inositol(1-) + 1.59237 phosphatidylcholine + 0.570866 phosphatidylethanolamine + 0.0300412 phosphatidylglycerol(1-) + 0.180268 sphingomyelin d18:1(1+) + 0.0600928 phosphatidyl-L-serine(1-) → lipid component of biomass  (cytoplasm)
   Evidence: PMID 23455439

111. acetate transport by SMCT1
   sodium(1+) [extracellular space] + acetate [extracellular space] ⇌ sodium(1+) [cytoplasm] + acetate [cytoplasm]
   Genes: SLC5A8 [HGNC:19119]
   Evidence: PMID 14966140, 24653705
   Note: Na coupled transport of pyruvate, lactate, and short chain fatty acids, i.e., acetate, propionate, and butyrate mediated by SMCT1

112. betaine transport by BGT
   sodium(1+) [extracellular space] + chloride [extracellular space] + glycine betaine [extracellular space] ⇌ sodium(1+) [cytoplasm] + chloride [cytoplasm] + glycine betaine [cytoplasm]
   Genes: SLC6A12 [HGNC:11045]
   Evidence: PMID 12839828, 1370453, 15321791, 24653705, 8872956
   Note: "BGT1 is a betaine/GABA transporter that protects cells in the hypertonic inner medulla by mediating basolateral betaine uptake and accumulation. BGT1 also transports ?-aminobutyric acid (GABA) (30) and, in fact, has a higher affinity for GABA than betaine. Expression in oocytes indicates that the BGT-1 protein has both betaine and GABA transport activities that are Cl(-)- as well as Na(+)-dependent and functionally similar to betaine and GABA transport in MDCK cells. Betaine and GABA transport were both Na+- and Cl dependent."

113. uptake of Losartan-E3174 into hepatocytes
   chloride [cytoplasm] + Losartan-E3174/ losartan-M6 [extracellular space] ⇌ chloride [extracellular space] + Losartan-E3174/ losartan-M6 [cytoplasm]
   Evidence: PMID 12024214, 25345908
   Note: Losartan, an antagonist of the angiotensin II receptor (AT1-RA), and its metabolite (EXP-3174) cis inhibited urate uptake and the IC50 of losartan tended to be the same as that of probenecid consistent with the uricosuric property of losartan. URAT1 (GeneID:116085) is expresed in the renal cells and losartan and its active metabolite losartan-1374 was found to be its substrate, mediating antiport with organic anions (preferable chloride, can be substituted with bromide and iodide).

114. alanine transport by B0AT3
   sodium(1+) [extracellular space] + L-alanine [extracellular space] + chloride [extracellular space] → sodium(1+) [cytoplasm] + L-alanine [cytoplasm] + chloride [cytoplasm]
   Genes: SLC6A18 [HGNC:26441] and CLTRN [HGNC:29437]
   Evidence: PMID 15804236, 18400692, 19472175, 19478081, 24653705
   Note: We show in this study that the product of Slc6a18 called XT2 is a Na+- and Cl dependent neutral amino acid transporter and displays, compared with B0AT1, a lower K0.5 and a different substrate selectivity. Because of its broad transport selectivity for neutral amino acids, we suggest that it be renamed B0AT3. Exclusive to kidney, responsible for re-absorption of neutral amino acids (gly, ala, val, leu, ile, met, ser, cys, asn, gln, phe, tyr, trp, arg, glu).

115. protein component of biomass
   0.71619 L-alanine + 0.508867 L-argininium(1+) + 0.395779 L-asparagine + 0.499448 L-aspartate(1-) + 0.0659646 L-cysteine + 0.461756 L-glutamine + 0.546558 L-glutamate(1-) + 0.7633 glycine + 0.179051 L-histidine + 0.405212 L-isoleucine + 0.77272 L-leucine + 0.838683 L-lysinium(1+) + 0.216742 L-methionine + 0.367521 L-phenylalanine + 0.584249 L-proline + 0.555992 L-serine + 0.442904 L-threonine + 0.018847 L-tryptophan + 0.226161 L-tyrosine + 0.499448 L-valine + 29.2504 ATP(4-) + 29.2504 H2O → protein component of biomass + 29.2504 ADP(3-) + 29.2504 phosphate + 29.2504 H+  (cytoplasm)
   Evidence: PMID 23455439

116. uptake of Losartan-N2-glucuronide / Losartan-M7 into hepatocytes
   chloride [cytoplasm] + Losartan-N2-glucuronide / Losartan-M7 [extracellular space] ⇌ chloride [extracellular space] + Losartan-N2-glucuronide / Losartan-M7 [cytoplasm]
   Evidence: PMID 12024214, 25345908
   Note: Losartan, an antagonist of the angiotensin II receptor (AT1-RA), and its metabolite (EXP-3174) cis inhibited urate uptake and the IC50 of losartan tended to be the same as that of probenecid consistent with the uricosuric property of losartan. URAT1 (GeneID:116085) is expresed in the renal cells and losartan and its active metabolite losartan-1374 was found to be its substrate, mediating antiport with organic anions (preferable chloride, can be substituted with bromide and iodide).

117. arginine transport by B0AT3
   sodium(1+) [extracellular space] + chloride [extracellular space] + L-argininium(1+) [extracellular space] → sodium(1+) [cytoplasm] + chloride [cytoplasm] + L-argininium(1+) [cytoplasm]
   Genes: SLC6A18 [HGNC:26441] and CLTRN [HGNC:29437]
   Evidence: PMID 15804236, 18400692, 19472175, 19478081, 24653705
   Note: We show in this study that the product of Slc6a18 called XT2 is a Na+- and Cl dependent neutral amino acid transporter and displays, compared with B0AT1, a lower K0.5 and a different substrate selectivity. Because of its broad transport selectivity for neutral amino acids, we suggest that it be renamed B0AT3. Exclusive to kidney, responsible for re-absorption of neutral amino acids (gly, ala, val, leu, ile, met, ser, cys, asn, gln, phe, tyr, trp, arg, glu).

118. uptake of losartan via antiport into enterocytes
   chloride [cytoplasm] + Losartan [extracellular space] ⇌ chloride [extracellular space] + Losartan [cytoplasm]
   Evidence: PMID 12024214, 25345908
   Note: Losartan, an antagonist of the angiotensin II receptor (AT1-RA), and its metabolite (EXP-3174) cis inhibited urate uptake and the IC50 of losartan tended to be the same as that of probenecid consistent with the uricosuric property of losartan. URAT1 (GeneID:116085) is expresed in the renal cells and losartan and its active metabolite losartan-1374 was found to be its substrate, mediating antiport with organic anions (preferable chloride, can be substituted with bromide and iodide).

119. asparagine transport by B0AT3
   sodium(1+) [extracellular space] + chloride [extracellular space] + L-asparagine [extracellular space] → sodium(1+) [cytoplasm] + chloride [cytoplasm] + L-asparagine [cytoplasm]
   Genes: SLC6A18 [HGNC:26441] and CLTRN [HGNC:29437]
   Evidence: PMID 15804236, 18400692, 19472175, 19478081, 24653705
   Note: We show in this study that the product of Slc6a18 called XT2 is a Na+- and Cl dependent neutral amino acid transporter and displays, compared with B0AT1, a lower K0.5 and a different substrate selectivity. Because of its broad transport selectivity for neutral amino acids, we suggest that it be renamed B0AT3. Exclusive to kidney, responsible for re-absorption of neutral amino acids (gly, ala, val, leu, ile, met, ser, cys, asn, gln, phe, tyr, trp, arg, glu).

120. efflux of Torasemide into hepatic vein
   chloride [extracellular space] + Torasemide [cytoplasm] ⇌ chloride [cytoplasm] + Torasemide [extracellular space]
   Evidence: PMID 16934049, 25345908, 9474471
   Note: In healthy volunteers and patients with normal renal function, approximately 20% of a dose of torasemide is eliminated unchanged in the urine. The high renal clearance of torasemide indicates that the major part of torasemide is secreted by the proximal tubular anion carrier system. Hence, organic anion antiport mechanism has been assumed for hepatocytes. OAT4 located in the kidney, exchanges organic anions (efflux) for chloride (uptake). In another study, authors found that large variation in the renal clearance of torsemide, which was partially explained by genetic variation in the luminally

121. uptake of torasemide into hepatocytes via OAT1
   2-oxoglutarate(2-) [cytoplasm] + sodium(1+) [extracellular space] + Torasemide [extracellular space] ⇌ 2-oxoglutarate(2-) [extracellular space] + sodium(1+) [cytoplasm] + Torasemide [cytoplasm]
   Genes: SLC22A6 [HGNC:10970]
   Evidence: PMID 10919840, 15039295, 15592327, 16934049, 25345908
   Note: OAT1 plays a major role in the renal secretion of preferentially hydrophilic organic anions such as endogenous metabolites, xenobiotics, and drugs. Located on the basolateral side of the proximal tubule cells, it mediates the uptake of these compounds into the cells against a negative membrane potential and in exchange for the Krebs cycle intermediate a-ketoglutarate. Consequently, it is held responsible for the nephrotoxicity of some substances like the endogenous uremic toxins, antiviral drugs, and cephaloridines , as well as the mycotoxin ochratoxin A. Besides kidneys, OAT1 was also detecte

122. folate transport by OAT1
   sodium(1+) [extracellular space] + folic acid [extracellular space] + 2-oxoglutarate(2-) [cytoplasm] ⇌ sodium(1+) [cytoplasm] + folic acid [cytoplasm] + 2-oxoglutarate(2-) [extracellular space]
   Genes: SLC22A6 [HGNC:10970]
   Evidence: PMID 11826280, 12852262, 15039295, 24653705
   Note: OAT1 plays a major role in the renal secretion of preferentially hydrophilic organic anions such as endogenous metabolites, xenobiotics, and drugs. Located on the basolateral side of the proximal tubule cells, it mediates the uptake of these compounds into the cells against a negative membrane potential and in exchange for the Krebs cycle intermediate a-ketoglutarate. OAT1 shows affinity for folic acid. OAT1 mediates sodium dependant tertiary active transport (PMID: 11826280).

123. folate transport by OATS
   folic acid [extracellular space] + sulfate [cytoplasm] ⇌ folic acid [cytoplasm] + sulfate [extracellular space]
   Genes: SLC22A7 [HGNC:10971] or SLC22A8 [HGNC:10972] or SLC22A11 [HGNC:18120]
   Evidence: PMID 12852262, 11826280, 21568705, 24653705
   Note: OAT2, 3 & 4 differ from OAT1 in their counter ion (possible candidiates are glutathione or sulphate) and are sodium independant. OATs have affinity for folate, comparable to reduced folate carrier in live and kidney, also cancer cells (PMID: 12852262).

124. cysteine transport by SNAT4
   sodium(1+) [extracellular space] + L-cysteine [extracellular space] ⇌ sodium(1+) [cytoplasm] + L-cysteine [cytoplasm]
   Genes: SLC38A4 [HGNC:14679]
   Evidence: PMID 12845534, 16148032, 16621896, 18195088, 19015196, 20304764, 24653705
   Note: Symport (Na+ dependant) transport

125. isoleucine transport by B0AT2
   sodium(1+) [extracellular space] + L-isoleucine [extracellular space] ⇌ sodium(1+) [cytoplasm] + L-isoleucine [cytoplasm]
   Evidence: PMID 16540203, 21521612, 21568940, 24653705
   Note: B0AT2 transports large neutral amino acids and proline in symport with 1Na+ and is only weakly chloride-dependent. Mediates symport mechanism, associated with major depression. Substrates include proline, leucine, valine, isoleucine, methionine.

126. leucine transport by B0AT2
   sodium(1+) [extracellular space] + L-leucine [extracellular space] ⇌ sodium(1+) [cytoplasm] + L-leucine [cytoplasm]
   Evidence: PMID 16540203, 21521612, 21568940, 24653705
   Note: B0AT2 transports large neutral amino acids and proline in symport with 1Na+ and is only weakly chloride-dependent. Mediates symport mechanism, associated with major depression. Substrates include proline, leucine, valine, isoleucine, methionine.

127. methionine transport by B0AT2
   sodium(1+) [extracellular space] + L-methionine [extracellular space] ⇌ sodium(1+) [cytoplasm] + L-methionine [cytoplasm]
   Genes: SLC38A4 [HGNC:14679]
   Evidence: PMID 12845534, 16148032, 16540203, 16621896, 18195088, 19015196, 20304764, 21521612, 21568940, 24653705
   Note: B0AT2 transports large neutral amino acids and proline in symport with 1Na+ and is only weakly chloride-dependent. Mediates symport mechanism, associated with major depression. Substrates include proline, leucine, valine, isoleucine, methionine. Symport (Na+ dependant) transport

128. propionate transport by SMCT1
   sodium(1+) [extracellular space] + propionate [extracellular space] ⇌ sodium(1+) [cytoplasm] + propionate [cytoplasm]
   Genes: SLC5A8 [HGNC:19119]
   Evidence: PMID 14966140, 24653705
   Note: Na coupled transport of pyruvate, lactate, and short chain fatty acids, i.e., acetate, propionate, and butyrate mediated by SMCT1

129. proline transport by B0AT2
   sodium(1+) [extracellular space] + L-proline [extracellular space] ⇌ sodium(1+) [cytoplasm] + L-proline [cytoplasm]
   Evidence: PMID 16540203, 21521612, 21568940, 24653705
   Note: B0AT2 transports large neutral amino acids and proline in symport with 1Na+ and is only weakly chloride-dependent. Mediates symport mechanism, associated with major depression. Substrates include proline, leucine, valine, isoleucine, methionine.

130. puryvate transport by SMCT1
   sodium(1+) [extracellular space] + pyruvate [extracellular space] ⇌ sodium(1+) [cytoplasm] + pyruvate [cytoplasm]
   Genes: SLC5A8 [HGNC:19119]
   Evidence: PMID 14966140, 24653705
   Note: Na coupled transport of pyruvate, lactate, and short chain fatty acids, i.e., acetate, propionate, and butyrate mediated by SMCT1

131. valine transport by B0AT2
   sodium(1+) [extracellular space] + L-valine [extracellular space] ⇌ sodium(1+) [cytoplasm] + L-valine [cytoplasm]
   Evidence: PMID 16540203, 21521612, 21568940, 24653705
   Note: B0AT2 transports large neutral amino acids and proline in symport with 1Na+ and is only weakly chloride-dependent. Mediates symport mechanism, associated with major depression. Substrates include proline, leucine, valine, isoleucine, methionine.

132. uptake of torasemide into enterocytes via diffusion
   Torasemide [extracellular space] ⇌ Torasemide [cytoplasm]
   Evidence: PMID 25345908
   Note: No specific intestinal transporter for Torasemide has been identified.

133. cysteine transport by B0AT3
   sodium(1+) [extracellular space] + chloride [extracellular space] + L-cysteine [extracellular space] → sodium(1+) [cytoplasm] + chloride [cytoplasm] + L-cysteine [cytoplasm]
   Genes: SLC6A18 [HGNC:26441] and CLTRN [HGNC:29437]
   Evidence: PMID 15804236, 18400692, 19472175, 19478081, 24653705
   Note: We show in this study that the product of Slc6a18 called XT2 is a Na+- and Cl dependent neutral amino acid transporter and displays, compared with B0AT1, a lower K0.5 and a different substrate selectivity. Because of its broad transport selectivity for neutral amino acids, we suggest that it be renamed B0AT3. Exclusive to kidney, responsible for re-absorption of neutral amino acids (gly, ala, val, leu, ile, met, ser, cys, asn, gln, phe, tyr, trp, arg, glu).

134. glutamine transport by B0AT3
   sodium(1+) [extracellular space] + chloride [extracellular space] + L-glutamine [extracellular space] → sodium(1+) [cytoplasm] + chloride [cytoplasm] + L-glutamine [cytoplasm]
   Genes: SLC6A18 [HGNC:26441] and CLTRN [HGNC:29437]
   Evidence: PMID 15804236, 18400692, 19472175, 19478081, 24653705
   Note: We show in this study that the product of Slc6a18 called XT2 is a Na+- and Cl dependent neutral amino acid transporter and displays, compared with B0AT1, a lower K0.5 and a different substrate selectivity. Because of its broad transport selectivity for neutral amino acids, we suggest that it be renamed B0AT3. Exclusive to kidney, responsible for re-absorption of neutral amino acids (gly, ala, val, leu, ile, met, ser, cys, asn, gln, phe, tyr, trp, arg, glu).

135. iso-leucine transport by B0AT3
   sodium(1+) [extracellular space] + chloride [extracellular space] + L-isoleucine [extracellular space] → sodium(1+) [cytoplasm] + chloride [cytoplasm] + L-isoleucine [cytoplasm]
   Genes: SLC6A18 [HGNC:26441] and CLTRN [HGNC:29437]
   Evidence: PMID 15804236, 18400692, 19472175, 19478081, 24653705
   Note: We show in this study that the product of Slc6a18 called XT2 is a Na+- and Cl dependent neutral amino acid transporter and displays, compared with B0AT1, a lower K0.5 and a different substrate selectivity. Because of its broad transport selectivity for neutral amino acids, we suggest that it be renamed B0AT3. Exclusive to kidney, responsible for re-absorption of neutral amino acids (gly, ala, val, leu, ile, met, ser, cys, asn, gln, phe, tyr, trp, arg, glu).

136. leucine transport by B0AT3
   sodium(1+) [extracellular space] + chloride [extracellular space] + L-leucine [extracellular space] → sodium(1+) [cytoplasm] + chloride [cytoplasm] + L-leucine [cytoplasm]
   Genes: SLC6A18 [HGNC:26441] and CLTRN [HGNC:29437]
   Evidence: PMID 15804236, 18400692, 19472175, 19478081, 24653705
   Note: We show in this study that the product of Slc6a18 called XT2 is a Na+- and Cl dependent neutral amino acid transporter and displays, compared with B0AT1, a lower K0.5 and a different substrate selectivity. Because of its broad transport selectivity for neutral amino acids, we suggest that it be renamed B0AT3. Exclusive to kidney, responsible for re-absorption of neutral amino acids (gly, ala, val, leu, ile, met, ser, cys, asn, gln, phe, tyr, trp, arg, glu).

137. methionine transport by B0AT3
   sodium(1+) [extracellular space] + chloride [extracellular space] + L-methionine [extracellular space] → sodium(1+) [cytoplasm] + chloride [cytoplasm] + L-methionine [cytoplasm]
   Genes: SLC6A18 [HGNC:26441] and CLTRN [HGNC:29437]
   Evidence: PMID 15804236, 18400692, 19472175, 19478081, 24653705
   Note: We show in this study that the product of Slc6a18 called XT2 is a Na+- and Cl dependent neutral amino acid transporter and displays, compared with B0AT1, a lower K0.5 and a different substrate selectivity. Because of its broad transport selectivity for neutral amino acids, we suggest that it be renamed B0AT3. Exclusive to kidney, responsible for re-absorption of neutral amino acids (gly, ala, val, leu, ile, met, ser, cys, asn, gln, phe, tyr, trp, arg, glu).

138. phenylalanine transport by B0AT3
   sodium(1+) [extracellular space] + chloride [extracellular space] + L-phenylalanine [extracellular space] → sodium(1+) [cytoplasm] + chloride [cytoplasm] + L-phenylalanine [cytoplasm]
   Genes: SLC6A18 [HGNC:26441] and CLTRN [HGNC:29437]
   Evidence: PMID 15804236, 18400692, 19472175, 19478081, 24653705
   Note: We show in this study that the product of Slc6a18 called XT2 is a Na+- and Cl dependent neutral amino acid transporter and displays, compared with B0AT1, a lower K0.5 and a different substrate selectivity. Because of its broad transport selectivity for neutral amino acids, we suggest that it be renamed B0AT3. Exclusive to kidney, responsible for re-absorption of neutral amino acids (gly, ala, val, leu, ile, met, ser, cys, asn, gln, phe, tyr, trp, arg, glu).

139. serine transport by B0AT3
   sodium(1+) [extracellular space] + chloride [extracellular space] + L-serine [extracellular space] → sodium(1+) [cytoplasm] + chloride [cytoplasm] + L-serine [cytoplasm]
   Genes: SLC6A18 [HGNC:26441] and CLTRN [HGNC:29437]
   Evidence: PMID 15804236, 18400692, 19472175, 19478081, 24653705
   Note: We show in this study that the product of Slc6a18 called XT2 is a Na+- and Cl dependent neutral amino acid transporter and displays, compared with B0AT1, a lower K0.5 and a different substrate selectivity. Because of its broad transport selectivity for neutral amino acids, we suggest that it be renamed B0AT3. Exclusive to kidney, responsible for re-absorption of neutral amino acids (gly, ala, val, leu, ile, met, ser, cys, asn, gln, phe, tyr, trp, arg, glu).

140. tyrptophan transport by B0AT3
   sodium(1+) [extracellular space] + chloride [extracellular space] + L-tryptophan [extracellular space] → sodium(1+) [cytoplasm] + chloride [cytoplasm] + L-tryptophan [cytoplasm]
   Genes: SLC6A18 [HGNC:26441] and CLTRN [HGNC:29437]
   Evidence: PMID 15804236, 18400692, 19472175, 19478081, 24653705
   Note: We show in this study that the product of Slc6a18 called XT2 is a Na+- and Cl dependent neutral amino acid transporter and displays, compared with B0AT1, a lower K0.5 and a different substrate selectivity. Because of its broad transport selectivity for neutral amino acids, we suggest that it be renamed B0AT3. Exclusive to kidney, responsible for re-absorption of neutral amino acids (gly, ala, val, leu, ile, met, ser, cys, asn, gln, phe, tyr, trp, arg, glu).

141. tyrosine transport by B0AT3
   sodium(1+) [extracellular space] + chloride [extracellular space] + L-tyrosine [extracellular space] → sodium(1+) [cytoplasm] + chloride [cytoplasm] + L-tyrosine [cytoplasm]
   Genes: SLC6A18 [HGNC:26441] and CLTRN [HGNC:29437]
   Evidence: PMID 15804236, 18400692, 19472175, 19478081, 24653705
   Note: We show in this study that the product of Slc6a18 called XT2 is a Na+- and Cl dependent neutral amino acid transporter and displays, compared with B0AT1, a lower K0.5 and a different substrate selectivity. Because of its broad transport selectivity for neutral amino acids, we suggest that it be renamed B0AT3. Exclusive to kidney, responsible for re-absorption of neutral amino acids (gly, ala, val, leu, ile, met, ser, cys, asn, gln, phe, tyr, trp, arg, glu).

142. valine transport by B0AT3
   sodium(1+) [extracellular space] + chloride [extracellular space] + L-valine [extracellular space] → sodium(1+) [cytoplasm] + chloride [cytoplasm] + L-valine [cytoplasm]
   Genes: SLC6A18 [HGNC:26441] and CLTRN [HGNC:29437]
   Evidence: PMID 15804236, 18400692, 19472175, 19478081, 24653705
   Note: We show in this study that the product of Slc6a18 called XT2 is a Na+- and Cl dependent neutral amino acid transporter and displays, compared with B0AT1, a lower K0.5 and a different substrate selectivity. Because of its broad transport selectivity for neutral amino acids, we suggest that it be renamed B0AT3. Exclusive to kidney, responsible for re-absorption of neutral amino acids (gly, ala, val, leu, ile, met, ser, cys, asn, gln, phe, tyr, trp, arg, glu).

143. uptake of losartan via diffusion into enterocytes
   Losartan [extracellular space] ⇌ Losartan [cytoplasm]
   Evidence: PMID 10725273, 18824524, 25345908
   Note: diffusion reaction has been assumed since no conclusive evidence of a specific transport protein exists. Pgp has been shown to act as an efflux transporter in CaCo2 cells for losartan alone but not for its active metabolite losartan-1374. No PEPT1-specific uptake of valsartan and losartan was found in HeLa cells.

144. uptake of Losartan-N2-glucuronide / Losartan-M7 into hepatocytes via diffusion
   Losartan-N2-glucuronide / Losartan-M7 [extracellular space] ⇌ Losartan-N2-glucuronide / Losartan-M7 [cytoplasm]
   Evidence: PMID 16029066, 25345908
   Note: diffusion reaction assumed due to lack of specific transport protein

145. uptake of Losartan-E3174 into hepatocytes via diffusion
   Losartan-E3174/ losartan-M6 [extracellular space] ⇌ Losartan-E3174/ losartan-M6 [cytoplasm]
   Evidence: PMID 16029066, 25345908
   Note: diffusion reaction assumed due to lack of specific transport protein

146. water and glycerol transport by AQP
   H2O [extracellular space] + glycerol [extracellular space] ⇌ H2O [cytoplasm] + glycerol [cytoplasm]
   Genes: AQP10 [HGNC:16029] or AQP3 [HGNC:636] or AQP7 [HGNC:640] or AQP9 [HGNC:643]
   Evidence: PMID 12948772, 15557734, 16079275, 17571212, 22248325, 24653705
   Note: AQP3,7,9 & 10 are aquaglyceroporins

147. EC:2.3.1.26
   cholesterol + gamma-linolenoyl-CoA(4-) → coenzyme A(4-) + Cholesterol-ester-ala  (endoplasmic reticulum)
   Genes: SOAT1 [HGNC:11177] or SOAT2 [HGNC:11178]
   Evidence: PMID 2760547, 7822296, 9242919

148. EC:3.1.1.13
   H2O + Cholesterol-ester-ala → H+ + cholesterol + alpha-linolenate  (endoplasmic reticulum)
   Genes: CEL [HGNC:1848] or LIPA [HGNC:6617]
   Evidence: PMID 11230747, 8112342

149. EC:2.3.1.26
   cholesterol + arachidonoyl-CoA(4-) → coenzyme A(4-) + Cholesterol-ester-arach  (endoplasmic reticulum)
   Genes: SOAT1 [HGNC:11177] or SOAT2 [HGNC:11178]
   Evidence: PMID 2760547, 7822296, 9242919

150. EC:3.1.1.13
   H2O + Cholesterol-ester-arach → arachidonate + H+ + cholesterol  (endoplasmic reticulum)
   Genes: CEL [HGNC:1848] or LIPA [HGNC:6617]
   Evidence: PMID 11230747, 8112342

151. uptake of oxypurinol by hepatocytes
   oxypurinol [extracellular space] ⇌ oxypurinol [cytoplasm]
   Genes: SLC22A7 [HGNC:10971]
   Evidence: PMID 17655371, 25345908
   Note: OAT2 transporter mediated uptake of drugs at the sinusoidal membrane. Operates in an antiport system, however, counter ion species remains unknown.

152. release of oxypurinol into portal blood
   H+ [cytoplasm] + oxypurinol [cytoplasm] ⇌ H+ [extracellular space] + oxypurinol [extracellular space]
   Evidence: PMID 17655371, 25345908
   Note: release into the portal blood, same as allopurinol

Genes: ALDOA, ALDOB, ALDOC, PFKL, PFKM, PFKP, OGDH, SCD, SCD5, DLST, SOAT1, SOAT2, CEL, LIPA, SLC5A8, SLC6A18, CLTRN, SLC6A12, SLC38A4, SLC22A6, SLC22A7, SLC22A8, SLC22A11, AQP10, AQP3, AQP7, AQP9, PAICS, HADHA, HADHB, ACADL, ACADM, ACADS